Phenylalanine metabolism in Chlamydia trachomatis serovar E (strain E/11023)
Subsystem of Path2Models BMID000000142764, a genome-scale metabolic model of Chlamydia trachomatis serovar E (strain E/11023). It holds 1 reaction and 1 gene.
The model assigns no subsystems; reactions are grouped by the KEGG pathway of their KEGG reaction, so a group may be only a fragment of its pathway. Arrows are two-way because the pipeline did not curate directions.

- 2-oxoglutarate + L-phenylalanine ⇌ keto-phenylpyruvate + L-glutamate in the intracellular. L-Phenylalanine:2-oxoglutarate aminotransferase (EC 2.6.1.1, 2.6.1.24, 2.6.1.42, 2.6.1.5, 2.6.1.57, 2.6.1.58, 2.6.1.60, 2.6.1.7, 2.6.1.9), encoded by MetaCyc_GJU4_672_MONOMER.